Pathway: Sphingolipid metabolism - Streptococcus suis A7 (serotype 2)
KEGG pathway ssf00600
Organism: Streptococcus suis A7 (serotype 2) (Prokaryotes > Bacteria > Bacilli > Streptococcus)
Derived from the reference map by orthology, which does not show that the pathway is active here.
Class: Metabolism > Lipid metabolism

Reactions
  Digalactosylceramide => Galactosylceramide. Digalactosylceramide + H2O <=> Galactosylceramide + D-Galactose (R04019, EC 3.2.1.22). Catalysed by alpha-galactosidase: SSUA7_0164, SSUA7_1390.
  Gangliotriaosylceramide-II3 sulfate => Lactosylceramide sulfate. Gangliotriaosylceramide-II3 sulfate + H2O <=> Lactosylceramide sulfate + N-Acetyl-D-galactosamine (R12963, EC 3.2.1.52). Catalysed by hexosaminidase: SSUA7_0585, gcnA (SSUA7_1737).
  GM4 => Galactosylceramide. Galactosylceramide + N-Acetylneuraminate <=> GM4 + H2O (R04018, EC 3.2.1.18). Catalysed by sialidase-1: SSUA7_0867.
  Globoside => alpha-D-Galactosyl-(1->4)-beta-D-galactosyl-(1->4)-beta-D-glucosyl-(1<->1)-ceramide. alpha-D-Galactosyl-(1->4)-beta-D-galactosyl-(1->4)-beta-D-glucosyl-(1<->1)-ceramide + N-Acetyl-D-galactosamine <=> Globoside + H2O (R04184, EC 3.2.1.52). Catalysed by hexosaminidase: SSUA7_0585, gcnA.
  alpha-D-Galactosyl-(1->4)-beta-D-galactosyl-(1->4)-beta-D-glucosyl-(1<->1)-ceramide => Lactosylceramide. alpha-D-Galactosyl-(1->4)-beta-D-galactosyl-(1->4)-beta-D-glucosyl-(1<->1)-ceramide + H2O <=> D-Galactose + Lactosylceramide (R03618, EC 3.2.1.22). Catalysed by alpha-galactosidase: SSUA7_0164, SSUA7_1390.
  N-Acetyl-D-galactosaminyl-(N-acetylneuraminyl)-D-galactosyl-D-glucosylceramide => GM3. N-Acetyl-D-galactosaminyl-(N-acetylneuraminyl)-D-galactosyl-D-glucosylceramide + H2O <=> GM3 + N-Acetyl-D-galactosamine (R04586, EC 3.2.1.52). Catalysed by hexosaminidase: SSUA7_0585, gcnA.
  GM3 => Lactosylceramide. Lactosylceramide + N-Acetylneuraminate <=> GM3 + H2O (R03491, EC 3.2.1.18). Catalysed by sialidase-1: SSUA7_0867.
  GA2 => Lactosylceramide. GA2 + H2O <=> Lactosylceramide + N-Acetyl-D-galactosamine (R03492, EC 3.2.1.52). Catalysed by hexosaminidase: SSUA7_0585, gcnA.
